AGORA2 Enterococcus sp GMD5E: Exchange/demand reaction
Organism: Enterococcus sp GMD5E
151 reactions and 102 genes.

reaction | equation | compartment | EC | gene rule | PMID
Demand for ATP, Cytosolic | ATP + H2O → ADP + H+ + phosphate | cytosol | - | - | -
DNA replication | → DNA replication | cytosol | - | GMD5E_RS17650 and unknown gene and GMD5E_RS12370 and GMD5E_RS21760 and GMD5E_RS12495 and GMD5E_RS12545 and GMD5E_RS21035 and unknown gene and GMD5E_RS22760 and GMD5E_RS19030 and GMD5E_RS15135 and GMD5E_RS17675 and unknown gene and (GMD5E_RS13380 or GMD5E_RS19315) and unknown gene and GMD5E_RS12540 and GMD5E_RS21725 and (GMD5E_RS13455 or GMD5E_RS15600) and unknown gene and GMD5E_RS19035 and GMD5E_RS18785 and unknown gene and GMD5E_RS21765 | -
Protein biosynthesis | → Protein biosynthesis | cytosol | - | GMD5E_RS21395 and GMD5E_RS15130 and GMD5E_RS13100 and GMD5E_RS23020 and GMD5E_RS21195 and GMD5E_RS23350 and GMD5E_RS19025 and GMD5E_RS20135 and GMD5E_RS22580 and GMD5E_RS12995 and GMD5E_RS19375 and GMD5E_RS22700 and GMD5E_RS23690 and GMD5E_RS23355 and GMD5E_RS13080 and GMD5E_RS13025 and GMD5E_RS19015 and GMD5E_RS20920 and GMD5E_RS15310 and GMD5E_RS21400 and GMD5E_RS13140 and GMD5E_RS13095 and GMD5E_RS19020 and GMD5E_RS13040 and GMD5E_RS19355 and GMD5E_RS17010 and GMD5E_RS13050 and GMD5E_RS13135 and GMD5E_RS17800 and GMD5E_RS13015 and GMD5E_RS13145 and GMD5E_RS16960 and GMD5E_RS17005 and GMD5E_RS13155 and GMD5E_RS15335 and GMD5E_RS17985 and unknown gene and GMD5E_RS13110 and GMD5E_RS13345 and GMD5E_RS13075 and GMD5E_RS13045 and GMD5E_RS13105 and GMD5E_RS16085 and unknown gene and GMD5E_RS13775 and GMD5E_RS21205 and GMD5E_RS13115 and (GMD5E_RS15910 or GMD5E_RS19500) and GMD5E_RS13020 and GMD5E_RS13405 and GMD5E_RS20895 and unknown gene and GMD5E_RS13030 and GMD5E_RS13000 and GMD5E_RS17475 and GMD5E_RS17590 and (GMD5E_RS13085 or GMD5E_RS23130) and GMD5E_RS22880 and unknown gene and GMD5E_RS13070 and GMD5E_RS15865 and GMD5E_RS0212040 and GMD5E_RS13090 and GMD5E_RS14660 and GMD5E_RS23685 and GMD5E_RS15870 and GMD5E_RS13065 and GMD5E_RS17230 and GMD5E_RS23695 and GMD5E_RS17810 and unknown gene and GMD5E_RS13055 and GMD5E_RS16080 and GMD5E_RS21025 and GMD5E_RS13060 and unknown gene and GMD5E_RS13035 | -
RNA transcription | → RNA transcription | cytosol | - | GMD5E_RS21475 and GMD5E_RS21480 and GMD5E_RS19305 and GMD5E_RS13150 and unknown gene and GMD5E_RS12400 and GMD5E_RS22755 and unknown gene and GMD5E_RS21730 and unknown gene and GMD5E_RS15710 and GMD5E_RS15705 and GMD5E_RS15315 | -
Boundary reactions, cytosol, leaves the system: 2-(Hydroxymethyl)phenol; 4-Hydroxy-benzyl alcohol; 5-deoxyribose; Hydroquinone; Sodium; L-homocysteine.
Boundary reactions, cytosol, both ways: 4,5-dihydroxy-2,3-pentanedione; Produced biomass; Peptidoglycan polymer (n-1 subunits).
Boundary reactions, extracellular space, both ways: meso-2,6-Diaminoheptanedioate; L-dopa; 4-Aminobutanoate; 7-Aminoclonazepam; chenodeoxycholate; Acetate; Acetaldehyde; N-acetyl-D-glucosamine; D-alanine; L-alanyl-L-aspartate; L-alanyl-L-glutamine; L-alanyl-L-glutamate; L-alanylglycine; L-alanyl-L-histidine; L-alanyl-L-leucine; L-alanyl-L-threonine; S-Adenosyl-L-methionine; 7-Amino Nitrozepam; L-arabinose; Arabinotriose; Arbutin; L-arginine; Arsenobetaine; L-asparagine; Biotin; calcium(2+); Cadmium; cellobiose; L-cysteinylglycine; Chloramphenicol; Choline; Cholate; Choline sulfate; Chloride; Carbon dioxide; Co2+; L-Carnitine; crotonobetaine; Cu2+; Clonazepam; Gemcitabine; 2,2-Difluorodeoxyuridine; glycochenodeoxycholate; Dopamine; 2-deoxy-D-ribose; Ethanol; Fe2+; Fe3+; Ferrichrome; Folate; Formate; D-Fructose; D-Galactose; galactitol; D-Glucosamine; gamma-butyrobetaine; glycocholate; D-glucose; L-glutamine; L-glutamate; Glycine; Glycyl-L-asparagine; Glycyl-L-aspartate; glycine betaine; Glycerol; Gly-Cys; Glycyl-L-glutamine; Glycyl-L-glutamate; Glycylleucine; Glycyl-L-methionine; Glycylphenylalanine; Glycylproline; Glycyl-L-tyrosine; proton; Water; Hg2+; L-histidine; Hypoxanthine; L-isoleucine; potassium; D-lactate; L-lactate; Lactulose; Lactose; L-leucine; Maltose; Maltohexaose; maltotriose; D-Mannose; mannotriose (beta-1,4); D-Methionine; L-methionine; L-methionyl-L-alanine; L-methionine-R-sulfoxide; L-Methionine Sulfoxide; magnesium; Mn2+; D-Mannitol; Menaquinone 7; Sodium; Nicotinate; Nitrosochloramphenicol; Ammonium; Nitrite; Nitrazepam, Benzalin, Neozepam; O2; octadecanoate (n-C18:0); Ornithine; Lead; L-phenylalanine; Protoheme; hydrogenphosphate; (R)-Pantothenate; Putrescine; D-ribose; Riboflavin; Salicin; D-glucitol; D-serine; L-serine; Siroheme; sulfate; Spermidine; Succinate; Sucrose; Taurine; taurocholate; taurochenodeoxycholate; Thiamin; L-threonine; Trehalose; L-tryptophan; L-tyrosine; uracil; L-valine; Xanthine; aldehydo-D-xylose; Zinc.

Genes: GMD5E_RS17650, GMD5E_RS12370, GMD5E_RS21760, GMD5E_RS12495, GMD5E_RS12545, GMD5E_RS21035, GMD5E_RS22760, GMD5E_RS19030, GMD5E_RS15135, GMD5E_RS17675, GMD5E_RS13380, GMD5E_RS19315, GMD5E_RS12540, GMD5E_RS21725, GMD5E_RS13455, GMD5E_RS15600, GMD5E_RS19035, GMD5E_RS18785, GMD5E_RS21765, GMD5E_RS21395, GMD5E_RS15130, GMD5E_RS13100, GMD5E_RS23020, GMD5E_RS21195, GMD5E_RS23350, GMD5E_RS19025, GMD5E_RS20135, GMD5E_RS22580, GMD5E_RS12995, GMD5E_RS19375, GMD5E_RS22700, GMD5E_RS23690, GMD5E_RS23355, GMD5E_RS13080, GMD5E_RS13025, GMD5E_RS19015, GMD5E_RS20920, GMD5E_RS15310, GMD5E_RS21400, GMD5E_RS13140, GMD5E_RS13095, GMD5E_RS19020, GMD5E_RS13040, GMD5E_RS19355, GMD5E_RS17010, GMD5E_RS13050, GMD5E_RS13135, GMD5E_RS17800, GMD5E_RS13015, GMD5E_RS13145, GMD5E_RS16960, GMD5E_RS17005, GMD5E_RS13155, GMD5E_RS15335, GMD5E_RS17985, GMD5E_RS13110, GMD5E_RS13345, GMD5E_RS13075, GMD5E_RS13045, GMD5E_RS13105, GMD5E_RS16085, GMD5E_RS13775, GMD5E_RS21205, GMD5E_RS13115, GMD5E_RS15910, GMD5E_RS19500, GMD5E_RS13020, GMD5E_RS13405, GMD5E_RS20895, GMD5E_RS13030, GMD5E_RS13000, GMD5E_RS17475, GMD5E_RS17590, GMD5E_RS13085, GMD5E_RS23130, GMD5E_RS22880, GMD5E_RS13070, GMD5E_RS15865, GMD5E_RS0212040, GMD5E_RS13090, GMD5E_RS14660, GMD5E_RS23685, GMD5E_RS15870, GMD5E_RS13065, GMD5E_RS17230, GMD5E_RS23695, GMD5E_RS17810, GMD5E_RS13055, GMD5E_RS16080, GMD5E_RS21025, GMD5E_RS13060, GMD5E_RS13035, GMD5E_RS21475, GMD5E_RS21480, GMD5E_RS19305, GMD5E_RS13150, GMD5E_RS12400, GMD5E_RS22755, GMD5E_RS21730, GMD5E_RS15710, GMD5E_RS15705, GMD5E_RS15315